A. nidulans genome-scale model (desmondlun/MOST): Reactions with no subsystem (part 3 of 4)
Organism: an organism or community that the file does not name
1102 reactions.

508. Histidinolphosphatase (600), EC 3.1.3.15
   L-Histidinol phosphate -> Orthophosphate + L-Histidinol  (cytoplasm)

509. gamma-Glutamyl kinase (700), EC 2.7.2.11
   L-Glutamate + ATP -> alpha-D-Glutamyl phosphate + ADP  (cytoplasm)

510. gamma-Glutamyl phosphate reductase (701), EC 1.2.1.41
   NADH + alpha-D-Glutamyl phosphate -> Orthophosphate + NAD(+) + L-Glutamate 5-semialdehyde  (cytoplasm)

511. Non enzymatic reaction (703)
   L-Glutamate 5-semialdehyde <-> (S)-1-Pyrroline-5-carboxylate  (cytoplasm)

512. Pyrroline-5-carboxylate reductase (705), EC 1.5.1.2
   (S)-1-Pyrroline-5-carboxylate + NADPH -> L-Proline + NADP(+)  (cytoplasm)

513. 3-Hydroxyacyl-CoA dehydrogenase (876), EC 1.1.1.-
   NAD(+) + (3S)-3-Hydroxyacyl-CoA <-> 3-Oxoacyl-CoA + NADH  (cytoplasm)

514. 3-Hydroxyacyl-CoA dehydrogenase (877), EC 1.1.1.-
   NAD(+) + (3S)-3-Hydroxyacyl-CoA <-> 3-Oxoacyl-CoA + NADH  (cytoplasm)

515. 3-Hydroxyacyl-CoA dehydrogenase (878), EC 1.1.1.-
   NAD(+) + (3S)-3-Hydroxyacyl-CoA <-> 3-Oxoacyl-CoA + NADH  (cytoplasm)

516. 3-Ketoacyl-CoA thiolase (879), EC 2.3.1.16
   3-Oxoacyl-CoA + CoA -> Acyl-CoA + Acetyl-CoA  (cytoplasm)

517. Long-chain-fatty-acid--CoA ligase (872), EC 6.2.1.3
   a Long-chain carboxylic acid + CoA + ATP <-> Pyrophosphate + AMP + Acyl-CoA  (cytoplasm)

518. Long-chain-fatty-acid--CoA ligase (873), EC 6.2.1.3
   a Long-chain carboxylic acid + CoA + ATP <-> Pyrophosphate + AMP + Acyl-CoA  (cytoplasm)

519. Long-chain-fatty-acid--CoA ligase (874), EC 6.2.1.3
   a Long-chain carboxylic acid + CoA + ATP <-> Pyrophosphate + AMP + Acyl-CoA  (cytoplasm)

520. Long-chain-fatty-acid--CoA ligase (875), EC 6.2.1.3
   a Long-chain carboxylic acid + CoA + ATP <-> Pyrophosphate + AMP + Acyl-CoA  (cytoplasm)

521. 3-Ketoacyl-CoA thiolase (880), EC 2.3.1.16
   3-Oxoacyl-CoA + CoA -> Acyl-CoA + Acetyl-CoA  (cytoplasm)

522. 3-Ketoacyl-CoA thiolase (881), EC 2.3.1.16
   3-Oxoacyl-CoA + CoA -> Acyl-CoA + Acetyl-CoA  (cytoplasm)

523. Enoyl-ACP reductase (924), EC 1.3.1.9
   NAD(+) + Acyl-[acp] <-> NADH + 2,3-Dehydroacyl-[acyl-carrier-protein]  (cytoplasm)

524. Enoyl-ACP reductase (925), EC 1.3.1.9
   NAD(+) + Acyl-[acp] <-> NADH + 2,3-Dehydroacyl-[acyl-carrier-protein]  (cytoplasm)

525. Enoyl-ACP reductase (926), EC 1.3.1.9
   NAD(+) + Acyl-[acp] <-> NADH + 2,3-Dehydroacyl-[acyl-carrier-protein]  (cytoplasm)

526. Fatty acid degradation (932), EC 1.3.3.6, 4.2.1.17, 1.1.1.-, 2.3.1.16
   7 NAD(+) [cytoplasm] + 7 FAD [mitochondria] + 7 CoA [cytoplasm] + Myristic acid [cytoplasm] + ATP [cytoplasm] -> Pyrophosphate [cytoplasm] + 7 NADH [cytoplasm] + 7 FADH2 [mitochondria] + AMP [cytoplasm] + 7 Acetyl-CoA [cytoplasm]

527. Fatty acid degradation (933), EC 1.3.3.6, 4.2.1.17, 1.1.1.-, 2.3.1.16
   8 NAD(+) [cytoplasm] + 8 FAD [mitochondria] + 8 CoA [cytoplasm] + Palmitate [cytoplasm] + ATP [cytoplasm] -> Pyrophosphate [cytoplasm] + 8 NADH [cytoplasm] + 8 FADH2 [mitochondria] + AMP [cytoplasm] + 8 Acetyl-CoA [cytoplasm]

528. Fatty acid degradation (934), EC 1.3.3.6, 4.2.1.17, 1.1.1.-, 2.3.1.16
   9 NAD(+) [cytoplasm] + 9 FAD [mitochondria] + 9 CoA [cytoplasm] + Stearate [cytoplasm] + ATP [cytoplasm] -> Pyrophosphate [cytoplasm] + 9 NADH [cytoplasm] + 9 FADH2 [mitochondria] + AMP [cytoplasm] + 9 Acetyl-CoA [cytoplasm]

529. Aldehyde dehydrogenase (NAD(P)+) (1048), EC 1.2.1.5
   Phenylacetaldehyde + NAD(+) + H2O <-> Phenylacetate + NADH + H+  (cytoplasm)

530. Aldehyde dehydrogenase (NAD(P)+) (1049), EC 1.2.1.5
   Phenylacetaldehyde + NAD(+) + H2O <-> Phenylacetate + NADH + H+  (cytoplasm)

531. Aldehyde dehydrogenase (NAD(P)+) (1050), EC 1.2.1.5
   Phenylacetaldehyde + NAD(+) + H2O <-> Phenylacetate + NADH + H+  (cytoplasm)

532. Aldehyde dehydrogenase (NAD(P)+) (1051), EC 1.2.1.5
   Phenylacetaldehyde + NAD(+) + H2O <-> Phenylacetate + NADH + H+  (cytoplasm)

533. Aldehyde dehydrogenase (NAD(P)+) (1052), EC 1.2.1.5
   Phenylacetaldehyde + NAD(+) + H2O <-> Phenylacetate + NADH + H+  (cytoplasm)

534. Phenylacetate-CoA ligase (1053), EC 6.2.1.30
   Phenylacetate + CoA + ATP <-> Pyrophosphate + Phenylacetyl-CoA + AMP  (cytoplasm)

535. gamma-Glutamyl phosphate reductase (702), EC 1.2.1.41
   NADPH + alpha-D-Glutamyl phosphate -> Orthophosphate + NADP(+) + L-Glutamate 5-semialdehyde  (cytoplasm)

536. 5'-Nucleotidase (855), EC 3.1.3.5
   Xanthosine 5'-phosphate -> Xanthosine + Orthophosphate  (cytoplasm)

537. Purine nucleotide phosphorylase (797), EC 2.4.2.1
   Xanthine + D-Ribose 1-phosphate <-> Xanthosine + Orthophosphate  (cytoplasm)

538. 5'-Nucleotidase (856), EC 3.1.3.5
   Xanthosine 5'-phosphate -> Xanthosine + Orthophosphate  (cytoplasm)

539. 5'-Nucleotidase (857), EC 3.1.3.5
   Xanthosine 5'-phosphate -> Xanthosine + Orthophosphate  (cytoplasm)

540. Acylglycerone-phosphate reductase (938), EC 1.1.1.101
   NADPH + Acyldihydroxyacetone phosphate -> NADP(+) + Acyl-sn-glycerol 3-phosphate  (cytoplasm)

541. B-Ketoacyl-ACP synthase (914), EC 6.4.1.2, 6.3.4.1, 2.3.1.85, 1.1.1.100, 2.3.1.41, 4.2.1.61
   12 NADPH + 6 Malonyl-[acp] + Acyl-[acp] -> 12 NADP(+) + 6 CO2 + Myristoyl-[acp] + 6 Acyl-carrier protein  (cytoplasm)

542. B-Ketoacyl-ACP synthase (915), EC 6.4.1.2, 6.3.4.1, 2.3.1.85, 1.1.1.100, 2.3.1.41, 4.2.1.61
   11 NADPH + 6 Malonyl-[acp] + Acyl-[acp] -> 11 NADP(+) + 6 CO2 + Tetradecenoyl-[acp] + 6 Acyl-carrier protein  (cytoplasm)

543. B-Ketoacyl-ACP synthase (916), EC 6.4.1.2, 6.3.4.1, 2.3.1.85, 1.1.1.100, 2.3.1.41, 4.2.1.61
   14 NADPH + 7 Malonyl-[acp] + Acyl-[acp] -> 14 NADP(+) + 7 CO2 + Hexadecanoyl-[acp] + 7 Acyl-carrier protein  (cytoplasm)

544. B-Ketoacyl-ACP synthase (917), EC 6.4.1.2, 6.3.4.1, 2.3.1.85, 1.1.1.100, 2.3.1.41, 4.2.1.61
   13 NADPH + 7 Malonyl-[acp] + Acyl-[acp] -> 13 NADP(+) + 7 CO2 + Hexadecenoyl-[acp] + 7 Acyl-carrier protein  (cytoplasm)

545. B-Ketoacyl-ACP synthase (918), EC 6.4.1.2, 6.3.4.1, 2.3.1.85, 1.1.1.100, 2.3.1.41, 4.2.1.61
   16 NADPH + 8 Malonyl-[acp] + Acyl-[acp] -> 16 NADP(+) + 8 CO2 + Stearoyl-[acp] + 8 Acyl-carrier protein  (cytoplasm)

546. B-Ketoacyl-ACP synthase (919), EC 6.4.1.2, 6.3.4.1, 2.3.1.85, 1.1.1.100, 2.3.1.41, 4.2.1.61
   15 NADPH + 8 Malonyl-[acp] + Acyl-[acp] -> 15 NADP(+) + 8 CO2 + Oleoyl-[acp] + 8 Acyl-carrier protein  (cytoplasm)

547. B-Ketoacyl-ACP synthase (920), EC 6.4.1.2, 6.3.4.1, 2.3.1.85, 1.1.1.100, 2.3.1.41, 4.2.1.61
   14 NADPH + 8 Malonyl-[acp] + Acyl-[acp] -> 14 NADP(+) + 8 CO2 + Linolenoyl-[acp] + 8 Acyl-carrier protein  (cytoplasm)

548. B-Ketoacyl-ACP synthase (927), EC 6.4.1.2, 6.3.4.1, 2.3.1.85, 1.1.1.100, 2.3.1.41, 4.2.1.61
   34 NADPH + 17 Malonyl-[acp] + 2 Acyl-[acp] -> 34 NADP(+) + 17 CO2 + 2 Pentadecanoic acid-[acp] + 17 Acyl-carrier protein  (cytoplasm)

549. B-Ketoacyl-ACP synthase (928), EC 6.4.1.2, 6.3.4.1, 2.3.1.85, 1.1.1.100, 2.3.1.41, 4.2.1.61
   12 NADPH + 7 Malonyl-[acp] + Acyl-[acp] -> 12 NADP(+) + 7 CO2 + Hexadecadienoic acid-[acp] + 7 Acyl-carrier protein  (cytoplasm)

550. B-Ketoacyl-ACP synthase (929), EC 6.4.1.2, 6.3.4.1, 2.3.1.85, 1.1.1.100, 2.3.1.41, 4.2.1.61
   38 NADPH + 19 Malonyl-[acp] + 2 Acyl-[acp] -> 38 NADP(+) + 19 CO2 + 2 Heptadecanoic acid-[acp] + 19 Acyl-carrier protein  (cytoplasm)

551. B-Ketoacyl-ACP synthase (930), EC 6.4.1.2, 6.3.4.1, 2.3.1.85, 1.1.1.100, 2.3.1.41, 4.2.1.61
   13 NADPH + 8 Malonyl-[acp] + Acyl-[acp] -> 13 NADP(+) + 8 CO2 + Octadecatrienoic acid-[acp] + 8 Acyl-carrier protein  (cytoplasm)

552. B-Ketoacyl-ACP synthase (931), EC 6.4.1.2, 6.3.4.1, 2.3.1.85, 1.1.1.100, 2.3.1.41, 4.2.1.61
   18 NADPH + 9 Malonyl-[acp] + Acyl-[acp] -> 18 NADP(+) + 9 CO2 + Eicosanoic acid-[acp] + 9 Acyl-carrier protein  (cytoplasm)

553. Glycerol 3-phosphate dehydrogenase (NAD+ dependent) (246), EC 1.1.1.8
   Glycerone phosphate + NADH -> NAD(+) + sn-Glycerol 3-phosphate  (cytoplasm)

554. Glycerol 3-phosphate dehydrogenase (NAD+ dependent) (247), EC 1.1.1.8
   Glycerone phosphate + NADH -> NAD(+) + sn-Glycerol 3-phosphate  (cytoplasm)

555. L-Aminoadipate-semialdehyde dehydrogenase (628), EC 1.2.1.31
   NADH + ATP + L-2-Aminoadipate -> Pyrophosphate + NAD(+) + AMP + L-2-Aminoadipate 6-semialdehyde  (cytoplasm)

556. Catabolic serine (threonine) dehydratase (584), EC 4.2.1.13
   L-Serine -> Pyruvate + NH3  (cytoplasm)

557. Catabolic serine (threonine) dehydratase (585), EC 4.2.1.13
   L-Serine -> Pyruvate + NH3  (cytoplasm)

558. Tryptophan synthetase (667), EC 4.2.1.20
   L-Serine + Indoleglycerol phosphate -> L-Tryptophan + D-Glyceraldehyde 3-phosphate  (cytoplasm)

559. Tryptophan 2,3-dioxygenase (670), EC 1.13.11.11
   L-Tryptophan + Oxygen -> L-Formylkynurenine  (cytoplasm)

560. Kynurenine formamidase (672), EC 3.5.1.9
   L-Formylkynurenine -> L-Kynurenine + Formate  (cytoplasm)

561. Kynureninase (673), EC 3.7.1.3
   L-Kynurenine -> Anthranilate + L-Alanine  (cytoplasm)

562. 8-Amino-7-oxononanoate synthase (178), EC 2.3.1.47
   6-Carboxyhexanoyl-CoA + L-Alanine <-> CoA + CO2 + 8-Amino-7-oxononanoate  (cytoplasm)

563. gamma-Glutamyltranspeptidase (727), EC 2.3.2.2
   Glutathione + L-Alanine -> Cys-Gly + R-S-Alanylglycine  (cytoplasm)

564. Anthranilate phosphoribosyl transferase (664), EC 2.4.2.18
   5-Phospho-alpha-D-ribose 1-diphosphate + Anthranilate -> Pyrophosphate + N-(5-Phospho-D-ribosyl)anthranilate  (cytoplasm)

565. N-(5'-Phosphoribosyl)-anthranilate isomerase (665), EC 5.3.1.24
   N-(5-Phospho-D-ribosyl)anthranilate -> 1-(2-Carboxyphenylamino)-1-deoxy-D-ribulose 5-phosphate  (cytoplasm)

566. Indoleglycerol phosphate synthase (666), EC 4.1.1.48
   1-(2-Carboxyphenylamino)-1-deoxy-D-ribulose 5-phosphate -> Indoleglycerol phosphate + CO2  (cytoplasm)

567. Kynureninase (674), EC 3.7.1.3
   L-Kynurenine -> Anthranilate + L-Alanine  (cytoplasm)

568. Kynurenine 3-monooxygenase (675), EC 1.14.13.9
   Oxygen + NADPH + L-Kynurenine -> NADP(+) + 3-Hydroxykynurenine  (cytoplasm)

569. Kynureninase (676), EC 3.7.1.3
   3-Hydroxykynurenine -> 3-Hydroxyanthranilate + L-Alanine  (cytoplasm)

570. 3-Hydroxyanthranilate 3,4-dioxygenase (678), EC 1.13.11.6
   Oxygen + 3-Hydroxyanthranilate -> 2-Amino-3-carboxymuconate semialdehyde  (cytoplasm)

571. Picolinic acid decarboxylase (679), EC 4.1.1.45
   2-Amino-3-carboxymuconate semialdehyde -> CO2 + 2-Aminomuconate 6-semialdehyde  (cytoplasm)

572. Kynureninase (677), EC 3.7.1.3
   3-Hydroxykynurenine -> 3-Hydroxyanthranilate + L-Alanine  (cytoplasm)

573. Tryptophan 2,3-dioxygenase (671), EC 1.13.11.11
   L-Tryptophan + Oxygen -> L-Formylkynurenine  (cytoplasm)

574. Serine C-palmitoyltransferase (981), EC 2.3.1.50
   L-Serine + Palmitoyl-CoA -> 3-Dehydrosphinganine + CoA + CO2  (cytoplasm)

575. 3-dehydrosphinganine reductase (983), EC 1.1.1.102
   NADPH + 3-Dehydrosphinganine -> Sphinganine + NADP(+)  (cytoplasm)

576. Sphingosine hydroxylase (984)
   Sphinganine + Oxygen + NADPH -> Phytosphingosine + NADP(+)  (cytoplasm)

577. Ceramide synthase (985), EC 2.3.1.24
   Phytosphingosine + C26-fatty acid-CoA -> CoA + Ceramide-2  (cytoplasm)

578. Ceramide hydroxylase (987)
   Oxygen + NADPH + Ceramide-2 -> NADP(+) + Ceramide-3  (cytoplasm)

579. Ceramide synthase (986), EC 2.3.1.24
   Phytosphingosine + Tetracosanoic acid-CoA -> CoA + Ceramide-2  (cytoplasm)

580. Long chain base kinase, involved in sphingolipid metabolism (992)
   Phytosphingosine + ATP -> Phytosphingosine 1-phosphate + ADP  (cytoplasm)

581. Long chain base kinase, involved in sphingolipid metabolism (991)
   Sphinganine + ATP -> Sphinganine 1-phosphate + ADP  (cytoplasm)

582. Sphingosine-1-phosphate phosphatase 1 (993), EC 3.1.3.-
   Sphinganine 1-phosphate -> Sphinganine + Orthophosphate  (cytoplasm)

583. Dihydrosphingosine-1-phosphate lyase (994)
   Sphinganine 1-phosphate -> Ethanolamine phosphate + C16 aldehydes  (cytoplasm)

584. Phosphoethanolamine cytidylyltransferase (955), EC 2.7.7.14
   Ethanolamine phosphate + CTP -> Pyrophosphate + CDPethanolamine  (cytoplasm)

585. Serine C-palmitoyltransferase (982), EC 2.3.1.50
   L-Serine + Palmitoyl-CoA -> 3-Dehydrosphinganine + CoA + CO2  (cytoplasm)

586. Pantoate-B-alanine ligase (170), EC 6.3.2.1
   (R)-Pantoate + beta-Alanine + ATP -> Pyrophosphate + (R)-Pantothenate + AMP  (cytoplasm)

587. Pantothenate kinase (171), EC 2.7.1.33
   (R)-Pantothenate + ATP -> ADP + D-4'-Phosphopantothenate  (cytoplasm)

588. Thymidylate synthase (780), EC 2.1.1.45
   5,10-Methylenetetrahydrofolate + dUMP -> dTMP + Dihydrofolate  (cytoplasm)

589. dTMP kinase (776), EC 2.7.4.9
   dTMP + ATP <-> dTDP + ADP  (cytoplasm)

590. Nucleoside-diphosphate kinase (813), EC 2.7.4.6
   dTDP + ATP <-> dTTP + ADP  (cytoplasm)

591. 5'-Nucleotidase (831), EC 3.1.3.5
   dTMP -> Orthophosphate + Thymidine  (cytoplasm)

592. 5'-Nucleotidase (832), EC 3.1.3.5
   dTMP -> Orthophosphate + Thymidine  (cytoplasm)

593. 5'-Nucleotidase (833), EC 3.1.3.5
   dTMP -> Orthophosphate + Thymidine  (cytoplasm)

594. Imidazoleglycerol-phosphate dehydratase (598), EC 4.2.1.19
   D-erythro-1-(Imidazol-4-yl)glycerol 3-phosphate -> 3-(Imidazol-4-yl)-2-oxopropyl phosphate  (cytoplasm)

595. Histidinol dehydrogenase (596), EC 3.5.4.19
   N1-(5-Phospho-D-ribosyl)-AMP -> 5-(5-Phospho-D-ribosylaminoformimino)-1-(5-phosphoribosyl)-imidazole-4-carboxamide  (cytoplasm)

596. Phosphoribosyl-ATP pyrophosphohydrolase (594), EC 3.6.1.31
   N1-(5-Phospho-D-ribosyl)-ATP -> N1-(5-Phospho-D-ribosyl)-AMP + Pyrophosphate  (cytoplasm)

597. Amidophosphoribosyltransferase (732), EC 2.4.2.14
   5-Phospho-alpha-D-ribose 1-diphosphate + L-Glutamine -> 5-Phosphoribosylamine + Pyrophosphate + L-Glutamate  (cytoplasm)

598. Orotate phosphoribosyltransferase 1 (764), EC 2.4.2.10
   5-Phospho-alpha-D-ribose 1-diphosphate + Orotate <-> Pyrophosphate + Orotidine 5'-phosphate  (cytoplasm)

599. Orotidine-5'-phosphate decarboxylase (765), EC 4.1.1.23
   Orotidine 5'-phosphate -> UMP + CO2  (cytoplasm)

600. Cytidylate kinase (766), EC 2.7.4.14
   UMP + ATP <-> UDP + ADP  (cytoplasm)

601. Uridylate kinase (825), EC 2.7.4.14
   UMP + ATP <-> UDP + ADP  (cytoplasm)

602. 5'-Nucleotidase (858), EC 3.1.3.5
   UMP -> Uridine + Orthophosphate  (cytoplasm)

603. Uridine kinase (769), EC 2.7.1.48
   Uridine + GTP -> UMP + GDP  (cytoplasm)

604. 5'-Nucleotidase (859), EC 3.1.3.5
   UMP -> Uridine + Orthophosphate  (cytoplasm)

605. Uridine kinase (771), EC 2.7.1.48
   Uridine + ATP -> UMP + ADP  (cytoplasm)

606. 5'-Nucleotidase (860), EC 3.1.3.5
   UMP -> Uridine + Orthophosphate  (cytoplasm)

607. Uridine phosphorylase (824), EC 2.4.2.3
   Uridine + Orthophosphate <-> Uracil + D-Ribose 1-phosphate  (cytoplasm)

608. Uracil phosphoribosyltransferase (767), EC 2.4.2.9
   Uracil + 5-Phospho-alpha-D-ribose 1-diphosphate -> UMP + Pyrophosphate  (cytoplasm)

609. Pseudouridine synthase (785), EC 4.2.1.70
   Uracil + D-Ribose 5-phosphate <-> Pseudouridine 5'-phosphate  (cytoplasm)

610. Pseudouridine synthase (786), EC 4.2.1.70
   Uracil + D-Ribose 5-phosphate <-> Pseudouridine 5'-phosphate  (cytoplasm)

611. Pseudouridine synthase (787), EC 4.2.1.70
   Uracil + D-Ribose 5-phosphate <-> Pseudouridine 5'-phosphate  (cytoplasm)

612. Xanthine-guanine phosphoribosyltransferase (798), EC 2.4.2.22
   Xanthine + 5-Phospho-alpha-D-ribose 1-diphosphate -> Xanthosine 5'-phosphate + Pyrophosphate  (cytoplasm)

613. Hypoxanthine phosphoribosyltransferase (822), EC 2.4.2.8
   5-Phospho-alpha-D-ribose 1-diphosphate + Hypoxanthine -> Pyrophosphate + IMP  (cytoplasm)

614. 5'-Nucleotidase (852), EC 3.1.3.5
   IMP -> Orthophosphate + Inosine  (cytoplasm)

615. 5'-Nucleotidase (853), EC 3.1.3.5
   IMP -> Orthophosphate + Inosine  (cytoplasm)

616. 5'-Nucleotidase (854), EC 3.1.3.5
   IMP -> Orthophosphate + Inosine  (cytoplasm)

617. Ribokinase (295), EC 2.7.1.15
   D-Ribose + ATP -> D-Ribose 5-phosphate + ADP  (cytoplasm)

618. Adenosine kinase (801), EC 2.7.1.20
   ATP + Adenosine -> AMP + ADP  (cytoplasm)

619. Oxalacetase (103), EC 3.7.1.1
   Oxaloacetate + H2O -> Oxalate + Acetate  (cytoplasm)

620. 2-Methylcitrate synthase (131), EC 4.1.3.31
   Propionyl-CoA + Oxaloacetate + H2O <-> CoA + 2-Methylcitrate  (cytoplasm)

621. Asparagine synthetase (498), EC 6.3.5.4
   L-Glutamine + ATP + L-Aspartate -> Pyrophosphate + L-Glutamate + L-Asparagine + AMP  (cytoplasm)

622. Asparaginase (507), EC 3.5.1.1
   L-Asparagine -> NH3 + L-Aspartate  (cytoplasm)

623. Aspartate alpha-decarboxylase (176), EC 4.1.1.11
   L-Aspartate -> CO2 + beta-Alanine  (cytoplasm)

624. Asparagine synthetase (499), EC 6.3.5.4
   L-Glutamine + ATP + L-Aspartate -> Pyrophosphate + L-Glutamate + L-Asparagine + AMP  (cytoplasm)

625. Asparaginase (508), EC 3.5.1.1
   L-Asparagine -> NH3 + L-Aspartate  (cytoplasm)

626. Asn-tRNA synthetase (504), EC 6.1.1.23
   tRNA + ATP + L-Aspartate -> Pyrophosphate + L-Asparaginyl-tRNA(Asn) + AMP  (cytoplasm)

627. Asn-tRNA synthetase (505), EC 6.1.1.23
   tRNA + ATP + L-Aspartate -> Pyrophosphate + L-Asparaginyl-tRNA(Asn) + AMP  (cytoplasm)

628. Asn-tRNA synthetase (506), EC 6.1.1.23
   tRNA + ATP + L-Aspartate -> Pyrophosphate + L-Asparaginyl-tRNA(Asn) + AMP  (cytoplasm)

629. Aspartate kinase (567), EC 2.7.2.4
   ATP + L-Aspartate -> 4-Phospho-L-aspartate + ADP  (cytoplasm)

630. Aspartate semialdehyde dehydrogenase (568), EC 1.2.1.11
   NADPH + 4-Phospho-L-aspartate -> Orthophosphate + NADP(+) + L-Aspartate 4-semialdehyde  (cytoplasm)

631. Homoserine dehydrogenase I (569), EC 1.1.1.3
   NADH + L-Aspartate 4-semialdehyde -> NAD(+) + L-Homoserine  (cytoplasm)

632. Homoserine kinase (571), EC 2.7.1.39
   L-Homoserine + ATP -> O-Phospho-L-homoserine + ADP  (cytoplasm)

633. Threonine synthase (572), EC 4.2.99.2
   O-Phospho-L-homoserine -> L-Threonine + Orthophosphate  (cytoplasm)

634. Homoserine dehydrogenase I (570), EC 1.1.1.3
   NADPH + L-Aspartate 4-semialdehyde -> NADP(+) + L-Homoserine  (cytoplasm)

635. Phosphoribosyl amino imidazolesuccinocarbozamide synthetase (738), EC 6.3.2.6
   1-(5-Phospho-D-ribosyl)-5-amino-4-imidazolecarboxylate + ATP + L-Aspartate <-> 1-(5'-Phosphoribosyl)-5-amino-4-(N-succinocarboxamide)-imidazole + Orthophosphate + ADP  (cytoplasm)

636. Aspartate-carbamoyltransferase (758), EC 2.1.3.2
   Carbamoyl phosphate + L-Aspartate -> Orthophosphate + N-Carbamoyl-L-aspartate  (cytoplasm)

637. Dihydrooratase (761), EC 3.5.2.3
   N-Carbamoyl-L-aspartate <-> (S)-Dihydroorotate  (cytoplasm)

638. Orotate reductase (762), EC 1.3.1.14, 1.3.3.1
   Oxygen + (S)-Dihydroorotate <-> Orotate + Hydrogen peroxide  (cytoplasm)

639. Aspartate-carbamoyltransferase (759), EC 2.1.3.2
   Carbamoyl phosphate + L-Aspartate -> Orthophosphate + N-Carbamoyl-L-aspartate  (cytoplasm)

640. Aspartate-carbamoyltransferase (760), EC 2.1.3.2
   Carbamoyl phosphate + L-Aspartate -> Orthophosphate + N-Carbamoyl-L-aspartate  (cytoplasm)

641. Asparaginase (509), EC 3.5.1.1
   L-Asparagine -> NH3 + L-Aspartate  (cytoplasm)

642. Carbamoyl-phophate synthetase (515), EC 6.3.5.5
   L-Glutamine + CO2 + 2 ATP -> Orthophosphate + L-Glutamate + Carbamoyl phosphate + 2 ADP  (cytoplasm)

643. Carbamoyl-phophate synthetase (516), EC 6.3.5.5
   L-Glutamine + CO2 + 2 ATP -> Orthophosphate + L-Glutamate + Carbamoyl phosphate + 2 ADP  (cytoplasm)

644. Glutaminase A (553), EC 3.5.1.2
   L-Glutamine -> NH3 + L-Glutamate  (cytoplasm)

645. Glutaminase A (554), EC 3.5.1.2
   L-Glutamine -> NH3 + L-Glutamate  (cytoplasm)

646. Glutaminase A (555), EC 3.5.1.2
   L-Glutamine -> NH3 + L-Glutamate  (cytoplasm)

647. Anthranilate synthase (663), EC 4.1.3.27
   L-Glutamine + Chorismate -> Pyruvate + L-Glutamate + Anthranilate  (cytoplasm)

648. CTP synthase (783), EC 6.3.4.2
   UTP + L-Glutamine + ATP -> Orthophosphate + L-Glutamate + CTP + ADP  (cytoplasm)

649. Nucleoside-diphosphate kinase (809), EC 2.7.4.6
   CDP + ATP <-> CTP + ADP  (cytoplasm)

650. Ribonucleoside-triphosphate reductase (867), EC 1.17.4.2
   Reduced thioredoxin + CTP -> Oxidized thioredoxin + dCTP  (cytoplasm)

651. Nucleoside-diphosphate kinase (812), EC 2.7.4.6
   dCDP + ATP <-> dCTP + ADP  (cytoplasm)

652. Thioredoxin reductase (777), EC 1.6.4.5
   Oxidized thioredoxin + NADPH -> Reduced thioredoxin + NADP(+)  (cytoplasm)

653. PAPS reductase (542), EC 1.8.4.8
   Reduced thioredoxin + 3'-Phosphoadenylylsulfate -> Adenosine 3',5'-bisphosphate + Oxidized thioredoxin + Sulfite  (cytoplasm)

654. 3'-5' Bisphosphate nucleotidase (540), EC 3.1.3.7
   Adenosine 3',5'-bisphosphate -> Orthophosphate + AMP  (cytoplasm)

655. 3'-5' Bisphosphate nucleotidase (541), EC 3.1.3.7
   Adenosine 3',5'-bisphosphate -> Orthophosphate + AMP  (cytoplasm)

656. Ribonucleotide reductase (861), EC 1.17.4.1
   Reduced thioredoxin + ADP -> Oxidized thioredoxin + dADP  (cytoplasm)

657. Ribonucleotide reductase (862), EC 1.17.4.1
   Reduced thioredoxin + GDP -> Oxidized thioredoxin + dGDP  (cytoplasm)

658. Guanylate kinase (730), EC 2.7.4.8
   dGMP + ATP <-> dGDP + ADP  (cytoplasm)

659. Nucleoside-diphosphate kinase (810), EC 2.7.4.6
   dGDP + ATP <-> dGTP + ADP  (cytoplasm)

660. Nucleoside triphosphatase (870), EC 3.6.1.15
   dGTP -> 3 Orthophosphate + Deoxyguanosine  (cytoplasm)

661. Ribonucleotide reductase (863), EC 1.17.4.1
   Reduced thioredoxin + CDP -> Oxidized thioredoxin + dCDP  (cytoplasm)

662. Cytidylate kinase (781), EC 2.7.4.14
   dCMP + ATP <-> dCDP + ADP  (cytoplasm)

663. Ribonucleotide reductase (864), EC 1.17.4.1
   UDP + Reduced thioredoxin -> Oxidized thioredoxin + dUDP  (cytoplasm)

664. Nucleoside-diphosphate kinase (811), EC 2.7.4.6
   dUDP + ATP <-> dUTP + ADP  (cytoplasm)

665. dUTP pyrophosphatase (779), EC 3.6.1.23
   dUTP -> Pyrophosphate + dUMP  (cytoplasm)

666. Uridylate kinase (826), EC 2.7.4.14
   dUMP + ATP <-> dUDP + ADP  (cytoplasm)

667. 5'-Nucleotidase (828), EC 3.1.3.5
   dUMP -> Orthophosphate + Deoxyuridine  (cytoplasm)

668. 5'-Nucleotidase (829), EC 3.1.3.5
   dUMP -> Orthophosphate + Deoxyuridine  (cytoplasm)

669. 5'-Nucleotidase (830), EC 3.1.3.5
   dUMP -> Orthophosphate + Deoxyuridine  (cytoplasm)

670. Ribonucleoside-triphosphate reductase (865), EC 1.17.4.2
   Reduced thioredoxin + ATP -> Oxidized thioredoxin + dATP  (cytoplasm)

671. Ribonucleoside-triphosphate reductase (866), EC 1.17.4.2
   Reduced thioredoxin + GTP -> Oxidized thioredoxin + dGTP  (cytoplasm)

672. Ribonucleoside-triphosphate reductase (868), EC 1.17.4.2
   UTP + Reduced thioredoxin -> Oxidized thioredoxin + dUTP  (cytoplasm)

673. Cholinephosphate cytidylyltransferase (952), EC 2.7.7.15
   Choline phosphate + CTP -> Pyrophosphate + CDPcholine  (cytoplasm)

674. Mevalonate kinase (999), EC 2.7.1.36
   (R)-Mevalonate + CTP -> (R)-5-Phosphomevalonate + CDP  (cytoplasm)

675. Cytidylate kinase (782), EC 2.7.4.14
   CMP + ATP <-> CDP + ADP  (cytoplasm)

676. Phosphomevalonate kinase (1002), EC 2.7.4.2
   (R)-5-Phosphomevalonate + ATP -> (R)-5-Diphosphomevalonate + ADP  (cytoplasm)

677. Diphosphomevalonate decarboxylase (1003), EC 4.1.1.33
   (R)-5-Diphosphomevalonate + ATP -> Orthophosphate + Isopentenyl diphosphate + CO2 + ADP  (cytoplasm)

678. Isopentenyl diphosphate (1004), EC 5.3.3.2
   Isopentenyl diphosphate <-> Dimethylallyl diphosphate  (cytoplasm)

679. Prenyltransferase (1005), EC 2.5.1.1
   Isopentenyl diphosphate + Dimethylallyl diphosphate -> Pyrophosphate + Geranyl diphosphate  (cytoplasm)

680. Farnesyl diphosphate synthetase (1006), EC 2.5.1.10
   Isopentenyl diphosphate + Geranyl diphosphate -> Pyrophosphate + trans,trans-Farnesyl diphosphate  (cytoplasm)

681. Squalene synthase (1007), EC 2.5.1.21
   NADPH + 2 trans,trans-Farnesyl diphosphate -> Squalene + NADP(+)  (cytoplasm)

682. 3-Deoxy-D-arabino-heptulosonate 7-phosphate (647), EC 2.5.1.54
   Phosphoenolpyruvate + D-Erythrose 4-phosphate -> Orthophosphate + 2-Dehydro-3-deoxy-D-arabino-heptonate 7-phosphate  (cytoplasm)

683. 3-Phosphoshikimate-1-carboxyvinyltransferase (654), EC 2.5.1.19
   Shikimate 3-phosphate + Phosphoenolpyruvate -> Orthophosphate + 5-O-(1-Carboxyvinyl)-3-phosphoshikimate  (cytoplasm)

684. Chorismate synthase (655), EC 4.6.1.4
   5-O-(1-Carboxyvinyl)-3-phosphoshikimate -> Orthophosphate + Chorismate  (cytoplasm)

685. Chorismate mutase (656), EC 5.4.99.5
   Chorismate -> Prephenate  (cytoplasm)

686. Prephenate dehydratase (657), EC 4.2.1.51
   Prephenate -> Phenylpyruvate + CO2  (cytoplasm)

687. Phenylpyruvate decarboxylase (1047), EC 4.1.1.43
   Phenylpyruvate <-> Phenylacetaldehyde + CO2  (cytoplasm)

688. Alkaline phosphatase (303), EC 3.1.3.1
   H2O + 6-Phospho-D-gluconate -> Orthophosphate + D-Gluconate  (cytoplasm)

689. Alkaline phosphatase (304), EC 3.1.3.1
   H2O + 6-Phospho-D-gluconate -> Orthophosphate + D-Gluconate  (cytoplasm)

690. Alkaline phosphatase (305), EC 3.1.3.1
   H2O + 6-Phospho-D-gluconate -> Orthophosphate + D-Gluconate  (cytoplasm)

691. Alkaline phosphatase (306), EC 3.1.3.1
   H2O + 6-Phospho-D-gluconate -> Orthophosphate + D-Gluconate  (cytoplasm)

692. Alkaline phosphatase (307), EC 3.1.3.1
   H2O + 6-Phospho-D-gluconate -> Orthophosphate + D-Gluconate  (cytoplasm)

693. Alkaline phosphatase (308), EC 3.1.3.1
   H2O + 6-Phospho-D-gluconate -> Orthophosphate + D-Gluconate  (cytoplasm)

694. Chitin synthase (404), EC 2.4.1.16
   UDP-N-acetyl-D-glucosamine -> UDP + Chitin  (cytoplasm)

695. Chitin synthase (405), EC 2.4.1.16
   UDP-N-acetyl-D-glucosamine -> UDP + Chitin  (cytoplasm)

696. Chitin synthase (406), EC 2.4.1.16
   UDP-N-acetyl-D-glucosamine -> UDP + Chitin  (cytoplasm)

697. Chitin synthase (407), EC 2.4.1.16
   UDP-N-acetyl-D-glucosamine -> UDP + Chitin  (cytoplasm)

698. Chitin synthase (408), EC 2.4.1.16
   UDP-N-acetyl-D-glucosamine -> UDP + Chitin  (cytoplasm)

699. Chitin synthase (409), EC 2.4.1.16
   UDP-N-acetyl-D-glucosamine -> UDP + Chitin  (cytoplasm)

700. Chitin synthase (410), EC 2.4.1.16
   UDP-N-acetyl-D-glucosamine -> UDP + Chitin  (cytoplasm)

701. Carnitine O-acetyltransferase (101), EC 2.3.1.7
   CoA + O-Acetylcarnitine <-> Carnitine + Acetyl-CoA  (mitochondria)

702. Citrate synthase (57), EC 4.1.3.7
   Oxaloacetate + H2O + Acetyl-CoA <-> CoA + Citrate  (mitochondria)

703. Citrate synthase (58), EC 4.1.3.7
   Oxaloacetate + H2O + Acetyl-CoA <-> CoA + Citrate  (mitochondria)

704. Aconitate hydratase (59), EC 4.2.1.3
   Citrate <-> H2O + cis-Aconitate  (mitochondria)

705. Aconitate hydratase (60), EC 4.2.1.3
   Citrate <-> H2O + cis-Aconitate  (mitochondria)

706. Aconitate hydratase (61), EC 4.2.1.3
   Citrate <-> H2O + cis-Aconitate  (mitochondria)

707. Aconitate hydratase (62), EC 4.2.1.3
   H2O + cis-Aconitate <-> Isocitrate  (mitochondria)

708. Aconitate hydratase (63), EC 4.2.1.3
   H2O + cis-Aconitate <-> Isocitrate  (mitochondria)

709. Aconitate hydratase (64), EC 4.2.1.3
   H2O + cis-Aconitate <-> Isocitrate  (mitochondria)

710. Isocitrate dehydrogenase (NAD+) (65), EC 1.1.1.41
   NAD(+) + Isocitrate -> NADH + CO2 + 2-Oxoglutarate  (mitochondria)

711. Aspartate transaminase (490), EC 2.6.1.1
   Oxaloacetate + L-Glutamate <-> L-Aspartate + 2-Oxoglutarate  (mitochondria)

712. Aspartate transaminase (491), EC 2.6.1.1
   Oxaloacetate + L-Glutamate <-> L-Aspartate + 2-Oxoglutarate  (mitochondria)

713. Aspartate transaminase (492), EC 2.6.1.1
   Oxaloacetate + L-Glutamate <-> L-Aspartate + 2-Oxoglutarate  (mitochondria)

714. Alanine transaminase (497), EC 2.6.1.2
   Pyruvate + L-Glutamate <-> L-Alanine + 2-Oxoglutarate  (mitochondria)

715. Branched chain amino acid aminotransferase (606), EC 2.6.1.42
   3-Carboxy-4-methyl-2-oxopentanoate + L-Glutamate <-> L-Leucine + 2-Oxoglutarate  (mitochondria)

716. Branched chain amino acid aminotransferase (607), EC 2.6.1.42
   3-Methyl-2-oxobutanoate + L-Glutamate <-> L-Isoleucine + 2-Oxoglutarate  (mitochondria)

717. Asn-tRNA synthetase (501), EC 6.1.1.22
   tRNA + ATP + L-Aspartate -> Pyrophosphate + L-Asparaginyl-tRNA(Asn) + AMP  (mitochondria)

718. Asn-tRNA synthetase (502), EC 6.1.1.22
   tRNA + ATP + L-Aspartate -> Pyrophosphate + L-Asparaginyl-tRNA(Asn) + AMP  (mitochondria)

719. Asn-tRNA synthetase (503), EC 6.1.1.22
   tRNA + ATP + L-Aspartate -> Pyrophosphate + L-Asparaginyl-tRNA(Asn) + AMP  (mitochondria)

720. Isocitrate dehydrogenase (NADP+) (67), EC 1.1.1.42
   NADP(+) + Isocitrate -> NADPH + CO2 + 2-Oxoglutarate  (mitochondria)

721. Dihydrolipoamide S-acetyltransferase (113), EC 2.3.1.12
   CoA + S-Acetyldihydrolipoamide <-> Dihydrolipoamide + Acetyl-CoA  (mitochondria)

722. Acetyl-CoA hydrolase (223), EC 3.1.2.1
   H2O + Acetyl-CoA -> CoA + Acetate  (mitochondria)

723. Acetyl-CoA synthase (220), EC 6.2.1.1
   CoA + ATP + Acetate -> Pyrophosphate + AMP + Acetyl-CoA  (mitochondria)

724. Amino-acid N-acetyltransferase (510), EC 2.3.1.1
   L-Glutamate + Acetyl-CoA -> N-Acetyl-L-glutamate + CoA  (mitochondria)

725. Acetylglutamate kinase (511), EC 2.7.2.8
   N-Acetyl-L-glutamate + ATP -> N-Acetyl-L-glutamate 5-phosphate + ADP  (mitochondria)

726. N-Acetyl-gamma-glutamyl-phosphate reductase and acetylglutamate kinase (512), EC 1.2.1.38
   N-Acetyl-L-glutamate 5-phosphate + NADPH -> Orthophosphate + N-Acetyl-L-glutamate 5-semialdehyde + NADP(+)  (mitochondria)

727. Methylenetetrahydrofolate dehydrogenase (NADP+) (148), EC 1.5.1.5
   NADP(+) + 5,10-Methylenetetrahydrofolate <-> NADPH + 5,10-Methenyltetrahydrofolate + H+  (mitochondria)

728. Methylenetetrahydrofolate dehydrogenase (NADP+) (149), EC 1.5.1.5
   NADP(+) + 5,10-Methylenetetrahydrofolate <-> NADPH + 5,10-Methenyltetrahydrofolate + H+  (mitochondria)

729. Methenyltetrahydrofolate cyclohydrolase (150), EC 3.5.4.9
   5,10-Methenyltetrahydrofolate + H2O <-> 10-Formyltetrahydrofolate  (mitochondria)

730. Aldehyde dehydrogenase (NAD(P)+) (208), EC 1.2.1.5
   NADP(+) + H2O + Acetaldehyde -> NADPH + H+ + Acetate  (mitochondria)

731. Acetyl-CoA synthase (221), EC 6.2.1.1
   CoA + ATP + Acetate -> Pyrophosphate + AMP + Acetyl-CoA  (mitochondria)

732. alpha-Isopropylmalate synthase (617), EC 4.1.3.12
   (R)-2-Oxoisovalerate + Acetyl-CoA -> 2-Isopropylmalate + CoA  (mitochondria)

733. Acetyl-CoA C-acetyltransferase (885), EC 2.3.1.9
   2 Acetyl-CoA <-> CoA + Acetoacetyl coenzyme A  (mitochondria)

734. Acetyl-CoA C-acetyltransferase (886), EC 2.3.1.9
   2 Acetyl-CoA <-> CoA + Acetoacetyl coenzyme A  (mitochondria)

735. Acetyl-CoA C-acetyltransferase (887), EC 2.3.1.9
   2 Acetyl-CoA <-> CoA + Acetoacetyl coenzyme A  (mitochondria)

736. Aldehyde dehydrogenase (NAD(P)+) (209), EC 1.2.1.5
   NADP(+) + H2O + Acetaldehyde -> NADPH + H+ + Acetate  (mitochondria)

737. Aldehyde dehydrogenase (NAD(P)+) (210), EC 1.2.1.5
   NADP(+) + H2O + Acetaldehyde -> NADPH + H+ + Acetate  (mitochondria)

738. Aldehyde dehydrogenase (NAD(P)+) (211), EC 1.2.1.5
   NADP(+) + H2O + Acetaldehyde -> NADPH + H+ + Acetate  (mitochondria)

739. Aldehyde dehydrogenase (NAD(P)+) (212), EC 1.2.1.5
   NADP(+) + H2O + Acetaldehyde -> NADPH + H+ + Acetate  (mitochondria)

740. delta-1-Pyrroline-5-carboxylate dehydrogenase (543), EC 1.5.1.12
   NADP(+) + L-Glutamate 5-semialdehyde -> NADPH + L-Glutamate  (mitochondria)

741. Acetylornithine aminotransferase (513), EC 2.6.1.11
   N-Acetyl-L-glutamate 5-semialdehyde + L-Glutamate -> N2-Acetyl-L-ornithine + 2-Oxoglutarate  (mitochondria)

742. Glutamate N-acetyltransferase (514), EC 2.3.1.35
   N2-Acetyl-L-ornithine + L-Glutamate -> L-Ornithine + N-Acetyl-L-glutamate  (mitochondria)

743. delta-1-Pyrroline-5-carboxylate dehydrogenase (544), EC 1.5.1.12
   NADP(+) + L-Glutamate 5-semialdehyde -> NADPH + L-Glutamate  (mitochondria)

744. delta-1-Pyrroline-5-carboxylate dehydrogenase (545), EC 1.5.1.12
   NADP(+) + L-Glutamate 5-semialdehyde -> NADPH + L-Glutamate  (mitochondria)

745. Carnitine O-acetyltransferase (102), EC 2.3.1.7
   CoA + O-Acetylcarnitine <-> Carnitine + Acetyl-CoA  (peroxisome)

746. Formate dehydrogenase (107), EC 1.2.1.2
   NAD(+) + Formate -> NADH + CO2  (mitochondria)

747. Acetyl-CoA synthase (129), EC 6.2.1.1
   Propionate + CoA + ATP -> Propionyl-CoA + Pyrophosphate + AMP  (cytoplasm)

748. Acetyl-CoA synthase (130), EC 6.2.1.1
   Propionate + CoA + ATP -> Propionyl-CoA + Pyrophosphate + AMP  (cytoplasm)

749. Formate-dihydrofolate ligase (152), EC 6.3.4.3
   Tetrahydrofolate + Formate + ATP -> Orthophosphate + 10-Formyltetrahydrofolate + ADP  (mitochondria)

750. GTP cyclohydrolase I (153), EC 3.5.4.16
   GTP -> Formate + 2-Amino-4-hydroxy-6-(erythro-1,2,3-trihydroxypropyl)-dihydropteridine triphosphate  (cytoplasm)

751. Alkaline phosphatase (154), EC 3.1.3.1
   2-Amino-4-hydroxy-6-(erythro-1,2,3-trihydroxypropyl)-dihydropteridine triphosphate -> 3 Orthophosphate + 2-Amino-4-hydroxy-6-(D-erythro-1,2,3-trihydroxypropyl)-7,8-dihydropteridine  (cytoplasm)

752. Dihydroneopterin aldolase (156), EC 4.1.2.25
   2-Amino-4-hydroxy-6-(D-erythro-1,2,3-trihydroxypropyl)-7,8-dihydropteridine -> Glycoaldehyde + 2-Amino-4-hydroxy-6-hydroxymethyl-7,8-dihydropteridine  (cytoplasm)

753. 6-Hydroxymethyl-7,8 dihydropterin pyrophosphokinase (159), EC 2.7.6.3
   ATP + 2-Amino-4-hydroxy-6-hydroxymethyl-7,8-dihydropteridine -> AMP + 2-Amino-7,8-dihydro-4-hydroxy-6-(diphosphooxymethyl)pteridine  (cytoplasm)

754. Alkaline phosphatase (155), EC 3.1.3.1
   2-Amino-4-hydroxy-6-(erythro-1,2,3-trihydroxypropyl)-dihydropteridine triphosphate -> 3 Orthophosphate + 2-Amino-4-hydroxy-6-(D-erythro-1,2,3-trihydroxypropyl)-7,8-dihydropteridine  (cytoplasm)

755. Ketol-acid reductoisomerase (169), EC 1.1.1.86
   NADPH + 2-Dehydropantoate -> (R)-Pantoate + NADP(+)  (mitochondria)

756. Holo-[acyl-carrier-protein] synthase (177), EC 2.7.8.7
   CoA -> Adenosine 3',5'-bisphosphate + Acyl-carrier protein  (cytoplasm)

757. Alcohol dehydrogenase (184), EC 1.1.1.1
   NAD(+) + Ethanol <-> NADH + Acetaldehyde  (mitochondria)

758. Alcohol dehydrogenase (185), EC 1.1.1.1
   NAD(+) + Ethanol <-> NADH + Acetaldehyde  (mitochondria)

759. Alcohol dehydrogenase (186), EC 1.1.1.1
   NAD(+) + Ethanol <-> NADH + Acetaldehyde  (mitochondria)

760. Alcohol dehydrogenase (187), EC 1.1.1.1
   NAD(+) + Ethanol <-> NADH + Acetaldehyde  (mitochondria)

761. Aldehyde dehydrogenase (NAD+) (193), EC 1.2.1.3
   NAD(+) + H2O + Acetaldehyde -> NADH + H+ + Acetate  (mitochondria)

762. Aldehyde dehydrogenase (NAD+) (194), EC 1.2.1.3
   NAD(+) + H2O + Acetaldehyde -> NADH + H+ + Acetate  (mitochondria)

763. Aldehyde dehydrogenase (NAD+) (195), EC 1.2.1.3
   NAD(+) + H2O + Acetaldehyde -> NADH + H+ + Acetate  (mitochondria)

764. Aldehyde dehydrogenase (NAD+) (196), EC 1.2.1.3
   NAD(+) + H2O + Acetaldehyde -> NADH + H+ + Acetate  (mitochondria)

765. Aldehyde dehydrogenase (NAD+) (197), EC 1.2.1.3
   NAD(+) + H2O + Acetaldehyde -> NADH + H+ + Acetate  (mitochondria)

766. Aldehyde dehydrogenase (NAD+) (213), EC 1.2.1.3
   NAD(+) + H2O + Acetaldehyde -> NADH + H+ + Acetate  (mitochondria)

767. Aldehyde dehydrogenase (NAD+) (214), EC 1.2.1.3
   NAD(+) + H2O + Acetaldehyde -> NADH + H+ + Acetate  (mitochondria)

768. Aldehyde dehydrogenase (NAD+) (215), EC 1.2.1.3
   NAD(+) + H2O + Acetaldehyde -> NADH + H+ + Acetate  (mitochondria)

769. Aldehyde dehydrogenase (NAD+) (216), EC 1.2.1.3
   NAD(+) + H2O + Acetaldehyde -> NADH + H+ + Acetate  (mitochondria)

770. Aldehyde dehydrogenase (NAD+) (217), EC 1.2.1.3
   NAD(+) + H2O + Acetaldehyde -> NADH + H+ + Acetate  (mitochondria)

771. Acetate kinase (225), EC 2.7.2.1
   ADP + Acetyl phosphate -> ATP + Acetate  (mitochondria)

772. Glycerate kinase (251), EC 2.7.1.31
   D-Glycerate + ATP -> ADP + 3-Phospho-D-glycerate  (cytoplasm)

773. Ribulokinase (297), EC 2.7.1.47
   D-Ribulose + ATP -> D-Ribulose 5-phosphate + ADP  (cytoplasm)

774. Ribulokinase (298), EC 2.7.1.47
   D-Ribulose + ATP -> D-Ribulose 5-phosphate + ADP  (cytoplasm)

775. Gluconolactonase (302), EC 3.1.1.17
   H2O + D-Glucono-1,5-lactone -> D-Gluconate  (cytoplasm)

776. Catalase (310), EC 1.11.1.6
   2 Hydrogen peroxide -> Oxygen + 2 H2O  (cytoplasm)

777. Catalase (311), EC 1.11.1.6
   2 Hydrogen peroxide -> Oxygen + 2 H2O  (cytoplasm)

778. Catalase (312), EC 1.11.1.6
   2 Hydrogen peroxide -> Oxygen + 2 H2O  (cytoplasm)

779. Catalase (313), EC 1.11.1.6
   2 Hydrogen peroxide -> Oxygen + 2 H2O  (cytoplasm)

780. Catalase (314), EC 1.11.1.6
   2 Hydrogen peroxide -> Oxygen + 2 H2O  (cytoplasm)

781. Catalase (315), EC 1.11.1.6
   2 Hydrogen peroxide -> Oxygen + 2 H2O  (extracellular)

782. Catalase (316), EC 1.11.1.6
   2 Hydrogen peroxide -> Oxygen + 2 H2O  (extracellular)

783. Catalase (317), EC 1.11.1.6
   2 Hydrogen peroxide -> Oxygen + 2 H2O  (extracellular)

784. Catalase (318), EC 1.11.1.6
   2 Hydrogen peroxide -> Oxygen + 2 H2O  (extracellular)

785. Catalase (319), EC 1.11.1.6
   2 Hydrogen peroxide -> Oxygen + 2 H2O  (extracellular)

786. alpha-Galactosidase (333), EC 3.2.1.22
   Melibiose -> alpha-D-Glucose + D-Galactose  (cytoplasm)

787. Galactokinase (325), EC 2.7.1.6
   D-Galactose + ATP -> alpha-D-Galactose 1-phosphate + ADP  (cytoplasm)

788. UTP-hexose-1-phosphate uridylyltransferase (326), EC 2.7.7.10
   UTP + alpha-D-Galactose 1-phosphate <-> UDP-galactose + Pyrophosphate  (cytoplasm)